# Phosphatidylcholine Biosynthesis PC(14:0/20:1(11Z)) (SMP0080443, PW081459)

Organism: Bos taurus
Category: Metabolite Pathway / Metabolic
Propagated by homology from SMP0014229

## Summary
Phosphatidylcholines (PC) are a class of phospholipids that incorporate a phosphocholine headgroup into a diacylglycerol backbone. They are the most abundant phospholipid in eukaryotic cell membranes and has both structural and signalling roles. In eukaryotes, there exist two phosphatidylcholine biosynthesis pathways: the Kennedy pathway and the methylation pathway. The Kennedy pathway begins with the direct phosphorylation of free choline into phosphocholine followed by conversion into CDP-choline and subsequently phosphatidylcholine. It is the major synthesis route in animals. The methylation pathway involves the 3 successive methylations of phosphatidylethanolamine to form phosphatidylcholine. The first reaction of the Kennedy pathway involves the cytosol-localized enzyme choline/ethanolamine kinase catalyzing the conversion of choline into phosphocholine. Second, choline-phosphate cytidylyltransferase, localized to the endoplasmic reticulum membrane, catalyzes the conversion of phosphocholine to CDP-choline. Last, choline/ethanolaminephosphotransferase catalyzes phosphatidylcholine biosynthesis from CDP-choline. It requires either magnesium or manganese ions as cofactors. A parallel Kennedy pathway forms phosphatidylethanolamine from ethanolamine - the only difference being a different enzyme, ethanolamine-phosphate cytidylyltransferase, catalyzing the second step. Phosphatidylethanolamine is also synthesized from phosphatidylserine in the mitochondrial membrane by phosphatidylserine decarboxylase. Phosphatidylethanolamine funnels into the methylation pathway in which phosphatidylethanolamine N-methyltransferase (PEMT) then catalyzes three sequential N-methylation steps to convert phosphatidylethanolamine to phosphatidylcholine. PEMT uses S-adenosyl-L-methionine as a methyl donor.

## Proteins
Phosphatidylethanolamine N-methyltransferase (PEMT, Q7YRH6); Phosphatidylserine decarboxylase proenzyme, mitochondrial (PISD, Q58DH2); Ethanolamine-phosphate cytidylyltransferase (PCYT2, Q5EA75); Choline kinase alpha (CHKA, F1MI39); Ethanolaminephosphotransferase 1 (SELENOI, Q17QM4)

## Metabolites
Adenosine diphosphate; Adenosine triphosphate; CDP-Choline; CDP-Ethanolamine; Carbon dioxide; Choline; Cytidine monophosphate; Cytidine triphosphate; DG(14:0/20:1(11Z)/0:0); Ethanolamine; Hydrogen Ion; O-Phosphoethanolamine; PC(14:0/20:1(11Z)); PE(14:0/20:1(11Z)); PE-NMe(14:0/20:1(11Z)); PE-NMe2(14:0/20:1(11Z)); PS(14:0/20:1(11Z)); Phosphorylcholine; Pyrophosphate; S-Adenosylhomocysteine; S-Adenosylmethionine

## Reactions and transport
1. PS(14:0/20:1(11Z)) => PE(14:0/20:1(11Z)) + Carbon dioxide; catalysed by Phosphatidylserine decarboxylase proenzyme, mitochondrial (PISD)
2. Transport: PE(14:0/20:1(11Z)) [Mitochondrial Inner Membrane] => PE(14:0/20:1(11Z)) [Mitochondrial membrane]
3. Transport: PE(14:0/20:1(11Z)) [Endoplasmic Reticulum Membrane] => PE(14:0/20:1(11Z)) [Mitochondrial membrane]
4. PE(14:0/20:1(11Z)) + S-Adenosylmethionine => S-Adenosylhomocysteine + PE-NMe(14:0/20:1(11Z)); catalysed by Phosphatidylethanolamine N-methyltransferase (PEMT)
5. PE-NMe(14:0/20:1(11Z)) + S-Adenosylmethionine => S-Adenosylhomocysteine + PE-NMe2(14:0/20:1(11Z)); catalysed by Phosphatidylethanolamine N-methyltransferase (PEMT); EC 2.1.1.71
6. PE-NMe2(14:0/20:1(11Z)) + S-Adenosylmethionine => S-Adenosylhomocysteine + PC(14:0/20:1(11Z)); catalysed by Phosphatidylethanolamine N-methyltransferase (PEMT); EC 2.1.1.71
7. Transport: PC(14:0/20:1(11Z)) [Endoplasmic Reticulum Membrane] => PC(14:0/20:1(11Z)) [Mitochondrial membrane]
8. Ethanolamine + Adenosine triphosphate => Adenosine diphosphate + Hydrogen Ion + O-Phosphoethanolamine; catalysed by Choline kinase alpha (CHKA); EC 2.7.1.82
9. Cytidine triphosphate + O-Phosphoethanolamine => CDP-Ethanolamine + Pyrophosphate; catalysed by Ethanolamine-phosphate cytidylyltransferase (PCYT2); EC 2.7.7.14
10. CDP-Ethanolamine + DG(14:0/20:1(11Z)/0:0) => Cytidine monophosphate + PE(14:0/20:1(11Z)); catalysed by Ethanolaminephosphotransferase 1 (SELENOI)
11. Choline + Adenosine triphosphate => Adenosine diphosphate + Phosphorylcholine; catalysed by Choline kinase alpha (CHKA)
12. Cytidine triphosphate + Phosphorylcholine => CDP-Choline + Pyrophosphate; catalysed by Ethanolamine-phosphate cytidylyltransferase (PCYT2); EC 2.7.7.15
13. DG(14:0/20:1(11Z)/0:0) + CDP-Choline => Cytidine monophosphate + Hydrogen Ion + PC(14:0/20:1(11Z)); catalysed by Ethanolaminephosphotransferase 1 (SELENOI)

## References
PMID 16305752, PMID 19393038, PMID 6859873